Terpenoid backbone biosynthesis in Bacteroides thetaiotaomicron
Subsystem of Bacteroides thetaiotaomicron VPI-5482 (mmundy42/cobrababel), a genome-scale metabolic model of Bacteroides thetaiotaomicron. It holds 6 reactions and 3 genes.
The model file names no subsystems; reactions are grouped by the subsystem or pathway that their identifiers have in BiGG, VMH, KEGG or MetaCyc, so a group may be only a fragment of its pathway.

- 1-hydroxy-2-methyl-2-(E)-butenyl 4-diphosphate + proton + Nicotinamide adenine dinucleotide phosphate - reduced <-> Dimethylallyl diphosphate + Water + Nicotinamide adenine dinucleotide phosphate in the cytosol. 4-hydroxy-3-methylbut-2-enyl diphosphate reductase (NADP), reversible (EC 1.17.1.2), encoded by 6666666.58896.peg.2214 [g227].
- 1-deoxy-D-xylulose 5-phosphate + proton + Nicotinamide adenine dinucleotide phosphate - reduced <-> 2-C-methyl-D-erythritol 4-phosphate + Nicotinamide adenine dinucleotide phosphate in the cytosol. 1-deoxy-D-xylulose reductoisomerase, reversible (EC 1.1.1.267), encoded by 6666666.58896.peg.2146 [g240].
- 1-hydroxy-2-methyl-2-(E)-butenyl 4-diphosphate + proton + Nicotinamide adenine dinucleotide phosphate - reduced -> Water + Isopentenyl diphosphate + Nicotinamide adenine dinucleotide phosphate in the cytosol. isopentenyl-diphosphateNAD(P)+ oxidoreductase (EC 1.17.1.2), encoded by 6666666.58896.peg.2214 [g227].
- 2-trans,6-trans,10-trans-geranylgeranyl diphosphate(3-) + Isopentenyl diphosphate -> all-trans-Pentaprenyl diphosphate + Diphosphate in the cytosol. geranylgeranyltranstransferase (EC 2.5.1.81), encoded by 6666666.58896.peg.3487 [g225].
- Isopentenyl diphosphate + all-trans-Pentaprenyl diphosphate -> all-trans-Hexaprenyl diphosphate + Diphosphate in the cytosol. trans-pentaprenyltranstransferase (EC 2.5.1.90), encoded by 6666666.58896.peg.3487 [g225].
- all-trans-Heptaprenyl diphosphate + Isopentenyl diphosphate -> all-trans-Octaprenyl diphosphate + Diphosphate in the cytosol. all-trans-Heptaprenyltransferase (EC 2.5.1.90), encoded by 6666666.58896.peg.3487 [g225].

Genes: 6666666.58896.peg.2214, 6666666.58896.peg.2146, 6666666.58896.peg.3487